A KEGG organism pathway
Organism: Lawsonella clevelandensis (Prokaryotes > Bacteria > Actinomycetota > Lawsonella) (part 1 of 2)
Projected from a reference pathway through KEGG orthologs, so not all of it need apply to this organism.

Reaction sequence 1
1. Pyruvate <=> (S)-2-Acetolactate. (S)-2-Acetolactate + CO2 <=> 2 Pyruvate (R00226, EC 2.2.1.6). Catalysed by acetolactate synthase I/II/III large subunit: AL705_01375; acetolactate synthase I/III small subunit: AL705_01370.
2. (S)-2-Acetolactate <=> 3-Hydroxy-3-methyl-2-oxobutanoic acid (R05071, EC 1.1.1.86). Catalysed by ketol-acid reductoisomerase: AL705_01365.
3. 3-Hydroxy-3-methyl-2-oxobutanoic acid <=> (R)-2,3-Dihydroxy-3-methylbutanoate. (R)-2,3-Dihydroxy-3-methylbutanoate + NADP+ <=> 3-Hydroxy-3-methyl-2-oxobutanoic acid + NADPH + H+ (R04440, EC 1.1.1.86). Catalysed by ketol-acid reductoisomerase: AL705_01365.
  Alternative to steps 2-3: (S)-2-Acetolactate => (R)-2,3-Dihydroxy-3-methylbutanoate. (R)-2,3-Dihydroxy-3-methylbutanoate + NADP+ <=> (S)-2-Acetolactate + NADPH + H+ (R04439, EC 1.1.1.86). Catalysed by ketol-acid reductoisomerase: AL705_01365.
4. (R)-2,3-Dihydroxy-3-methylbutanoate <=> 3-Methyl-2-oxobutanoic acid. (R)-2,3-Dihydroxy-3-methylbutanoate <=> 3-Methyl-2-oxobutanoic acid + H2O (R04441, EC 4.2.1.9). Catalysed by dihydroxy-acid dehydratase: AL705_01380.
5. 3-Methyl-2-oxobutanoic acid <=> L-Valine. L-Valine + 2-Oxoglutarate <=> 3-Methyl-2-oxobutanoic acid + L-Glutamate (R01214, EC 2.6.1.42). Catalysed by branched-chain amino acid aminotransferase: AL705_07620.
6. New starting compound: 2-Oxobutanoate <=> (S)-2-Aceto-2-hydroxybutanoate. Pyruvate + 2-Oxobutanoate <=> (S)-2-Aceto-2-hydroxybutanoate + CO2 (R08648, EC 2.2.1.6). Catalysed by acetolactate synthase I/II/III large subunit: AL705_01375; acetolactate synthase I/III small subunit: AL705_01370.
7. (S)-2-Aceto-2-hydroxybutanoate <=> (R)-3-Hydroxy-3-methyl-2-oxopentanoate (R05069, EC 1.1.1.86). Catalysed by ketol-acid reductoisomerase: AL705_01365.
8. (R)-3-Hydroxy-3-methyl-2-oxopentanoate <=> (R)-2,3-Dihydroxy-3-methylpentanoate. (R)-2,3-Dihydroxy-3-methylpentanoate + NADP+ <=> (R)-3-Hydroxy-3-methyl-2-oxopentanoate + NADPH + H+ (R05068, EC 1.1.1.86). Catalysed by ketol-acid reductoisomerase: AL705_01365.
9. (R)-2,3-Dihydroxy-3-methylpentanoate <=> (S)-3-Methyl-2-oxopentanoic acid. (R)-2,3-Dihydroxy-3-methylpentanoate <=> (S)-3-Methyl-2-oxopentanoic acid + H2O (R05070, EC 4.2.1.9). Catalysed by dihydroxy-acid dehydratase: AL705_01380.
10. (S)-3-Methyl-2-oxopentanoic acid <=> L-Isoleucine. L-Isoleucine + 2-Oxoglutarate <=> (S)-3-Methyl-2-oxopentanoic acid + L-Glutamate (R02199, EC 2.6.1.42). Catalysed by branched-chain amino acid aminotransferase: AL705_07620.

Reaction sequence 2
1. 5-Phospho-alpha-D-ribose 1-diphosphate <=> 1-(5-Phospho-D-ribosyl)-ATP. 1-(5-Phospho-D-ribosyl)-ATP + Diphosphate <=> ATP + 5-Phospho-alpha-D-ribose 1-diphosphate (R01071, EC 2.4.2.17). Catalysed by ATP phosphoribosyltransferase: AL705_00155.
2. 1-(5-Phospho-D-ribosyl)-ATP <=> Phosphoribosyl-AMP. 1-(5-Phospho-D-ribosyl)-ATP + H2O <=> Phosphoribosyl-AMP + Diphosphate (R04035, EC 3.6.1.31). Catalysed by phosphoribosyl-ATP pyrophosphohydrolase: hisE (AL705_00160).
3. Phosphoribosyl-AMP <=> 5-(5-Phospho-D-ribosylaminoformimino)-1-(5-phosphoribosyl)-imidazole-4-carboxamide. Phosphoribosyl-AMP + H2O <=> 5-(5-Phospho-D-ribosylaminoformimino)-1-(5-phosphoribosyl)-imidazole-4-carboxamide (R04037, EC 3.5.4.19). Catalysed by phosphoribosyl-AMP cyclohydrolase: AL705_07965.
4. 5-(5-Phospho-D-ribosylaminoformimino)-1-(5-phosphoribosyl)-imidazole-4-carboxamide <=> N-(5'-Phospho-D-1'-ribulosylformimino)-5-amino-1-(5''-phospho-D-ribosyl)-4-imidazolecarboxamide (R04640, EC 5.3.1.16). Catalysed by phosphoribosyl isomerase A: AL705_07955.
5. N-(5'-Phospho-D-1'-ribulosylformimino)-5-amino-1-(5''-phospho-D-ribosyl)-4-imidazolecarboxamide <=> D-erythro-1-(Imidazol-4-yl)glycerol 3-phosphate. N-(5'-Phospho-D-1'-ribulosylformimino)-5-amino-1-(5''-phospho-D-ribosyl)-4-imidazolecarboxamide + L-Glutamine <=> D-erythro-1-(Imidazol-4-yl)glycerol 3-phosphate + 1-(5'-Phosphoribosyl)-5-amino-4-imidazolecarboxamide + L-Glutamate (R04558, EC 4.3.2.10). Catalysed by imidazole glycerol-phosphate synthase subunit HisF: AL705_07960; imidazole glycerol-phosphate synthase subunit HisH: AL705_07950.
6. D-erythro-1-(Imidazol-4-yl)glycerol 3-phosphate <=> 3-(Imidazol-4-yl)-2-oxopropyl phosphate. D-erythro-1-(Imidazol-4-yl)glycerol 3-phosphate <=> 3-(Imidazol-4-yl)-2-oxopropyl phosphate + H2O (R03457, EC 4.2.1.19). Catalysed by imidazoleglycerol-phosphate dehydratase: AL705_07945.
7. 3-(Imidazol-4-yl)-2-oxopropyl phosphate <=> L-Histidinol phosphate. L-Histidinol phosphate + 2-Oxoglutarate <=> 3-(Imidazol-4-yl)-2-oxopropyl phosphate + L-Glutamate (R03243, EC 2.6.1.9). Catalysed by histidinol-phosphate aminotransferase: AL705_03735, AL705_07475, AL705_07940.
8. L-Histidinol phosphate <=> L-Histidinol. L-Histidinol phosphate + H2O <=> L-Histidinol + Orthophosphate (R03013, EC 3.1.3.15). Catalysed by histidinol-phosphatase: AL705_06725.
9. L-Histidinol <=> L-Histidinal. L-Histidinol + NAD+ <=> L-Histidinal + NADH + H+ (R03012, EC 1.1.1.23). Catalysed by histidinol dehydrogenase: AL705_07935.
10. L-Histidinal <=> L-Histidine. L-Histidinal + H2O + NAD+ <=> L-Histidine + NADH + H+ (R01163, EC 1.1.1.23). Catalysed by histidinol dehydrogenase: AL705_07935.

Reaction sequence 3
1. L-Aspartate <=> 4-Phospho-L-aspartate. ATP + L-Aspartate <=> ADP + 4-Phospho-L-aspartate (R00480, EC 2.7.2.4). Catalysed by aspartate kinase: AL705_05660.
2. 4-Phospho-L-aspartate <=> L-Aspartate 4-semialdehyde. L-Aspartate 4-semialdehyde + Orthophosphate + NADP+ <=> 4-Phospho-L-aspartate + NADPH + H+ (R02291, EC 1.2.1.11). Catalysed by aspartate-semialdehyde dehydrogenase: AL705_05665.
3. L-Aspartate 4-semialdehyde <=> L-Homoserine. L-Homoserine + NAD+ <=> L-Aspartate 4-semialdehyde + NADH + H+ (R01773, EC 1.1.1.3). Catalysed by homoserine dehydrogenase: AL705_01610. Alternatively: L-Homoserine + NADP+ <=> L-Aspartate 4-semialdehyde + NADPH + H+ (R01775, EC 1.1.1.3). Catalysed by homoserine dehydrogenase: AL705_01610.
4. L-Homoserine <=> O-Phospho-L-homoserine. ATP + L-Homoserine <=> ADP + O-Phospho-L-homoserine (R01771, EC 2.7.1.39). Catalysed by homoserine kinase: AL705_01605.
5. O-Phospho-L-homoserine <=> L-Threonine. O-Phospho-L-homoserine + H2O <=> L-Threonine + Orthophosphate (R01466, EC 4.2.3.1). Catalysed by threonine synthase: AL705_03465.

Reaction sequence 4
1. 3-Methyl-2-oxobutanoic acid + Acetyl-CoA <=> alpha-Isopropylmalate. alpha-Isopropylmalate + CoA <=> Acetyl-CoA + 3-Methyl-2-oxobutanoic acid + H2O (R01213, EC 2.3.3.13). Catalysed by 2-isopropylmalate synthase: AL705_05640.
2. alpha-Isopropylmalate <=> (2R,3S)-3-Isopropylmalate. alpha-Isopropylmalate <=> 2-Isopropylmaleate + H2O (R03968, EC 4.2.1.33). Catalysed by 3-isopropylmalate/(R)-2-methylmalate dehydratase large subunit: AL705_01315; 3-isopropylmalate/(R)-2-methylmalate dehydratase small subunit: AL705_01310. Then: (2R,3S)-3-Isopropylmalate <=> 2-Isopropylmaleate + H2O (R04001, EC 4.2.1.33). Catalysed by 3-isopropylmalate/(R)-2-methylmalate dehydratase large subunit: AL705_01315; 3-isopropylmalate/(R)-2-methylmalate dehydratase small subunit: AL705_01310.
3. (2R,3S)-3-Isopropylmalate => 4-Methyl-2-oxopentanoate. (2R,3S)-3-Isopropylmalate + NAD+ <=> (2S)-2-Isopropyl-3-oxosuccinate + NADH + H+ (R04426, EC 1.1.1.85). Catalysed by 3-isopropylmalate dehydrogenase: AL705_01355. Then: 4-Methyl-2-oxopentanoate + CO2 <=> (2S)-2-Isopropyl-3-oxosuccinate (R01652). Non-enzymatic.

Reaction sequence 5
1. L-Serine <=> O-Acetyl-L-serine. L-Serine + Acetyl-CoA <=> O-Acetyl-L-serine + CoA (R00586, EC 2.3.1.30). Catalysed by serine O-acetyltransferase: AL705_02005.
2. O-Acetyl-L-serine + Hydrogen sulfide <=> L-Cysteine. O-Acetyl-L-serine + Hydrogen sulfide <=> L-Cysteine + Acetate (R00897, EC 2.5.1.47). Catalysed by cysteine synthase: AL705_02010.

Reaction sequence 6 (genes listed for only part of it)
1. Chorismate <=> Isochorismate (R01717, EC 5.4.4.2). Catalysed by isochorismate synthase: AL705_01345.
2. Isochorismate <=> 2-Succinyl-5-enolpyruvyl-6-hydroxy-3-cyclohexene-1-carboxylate. Isochorismate + 2-Oxoglutarate <=> 2-Succinyl-5-enolpyruvyl-6-hydroxy-3-cyclohexene-1-carboxylate + CO2 (R08165, EC 2.2.1.9). Catalysed by 2-succinyl-5-enolpyruvyl-6-hydroxy-3-cyclohexene-1-carboxylate synthase: AL705_03170.
3. 2-Succinyl-5-enolpyruvyl-6-hydroxy-3-cyclohexene-1-carboxylate <=> (1R,6R)-6-Hydroxy-2-succinylcyclohexa-2,4-diene-1-carboxylate. Reaction R08166. No gene is listed for this step.
4. (1R,6R)-6-Hydroxy-2-succinylcyclohexa-2,4-diene-1-carboxylate <=> 2-Succinylbenzoate. 2-Succinylbenzoate + H2O <=> (1R,6R)-6-Hydroxy-2-succinylcyclohexa-2,4-diene-1-carboxylate (R04031, EC 4.2.1.113). Catalysed by o-succinylbenzoate synthase: AL705_03185.
5. 2-Succinylbenzoate <=> 2-Succinylbenzoyl-CoA. ATP + 2-Succinylbenzoate + CoA <=> AMP + Diphosphate + 2-Succinylbenzoyl-CoA (R04030, EC 6.2.1.26). Catalysed by o-succinylbenzoate---CoA ligase: AL705_03205, AL705_06735.
6. 2-Succinylbenzoyl-CoA <=> 1,4-Dihydroxy-2-naphthoyl-CoA. 2-Succinylbenzoyl-CoA <=> 1,4-Dihydroxy-2-naphthoyl-CoA + H2O (R07263, EC 4.1.3.36). Catalysed by naphthoate synthase: AL705_03190.
7. 1,4-Dihydroxy-2-naphthoyl-CoA <=> 1,4-Dihydroxy-2-naphthoate. 1,4-Dihydroxy-2-naphthoyl-CoA + H2O <=> 1,4-Dihydroxy-2-naphthoate + CoA (R07262, EC 3.1.2.28). Catalysed by 1,4-dihydroxy-2-naphthoyl-CoA hydrolase: AL705_00045.
8. 1,4-Dihydroxy-2-naphthoate + all-trans-Polyprenyl diphosphate <=> Demethylmenaquinol. all-trans-Polyprenyl diphosphate + 1,4-Dihydroxy-2-naphthoate <=> Demethylmenaquinol + Diphosphate + CO2 (R10757, EC 2.5.1.74). Catalysed by 1,4-dihydroxy-2-naphthoate polyprenyltransferase: AL705_03210.
9. Demethylmenaquinol <=> Menaquinol. Demethylmenaquinol + S-Adenosyl-L-methionine <=> Menaquinol + S-Adenosyl-L-homocysteine (R09736, EC 2.1.1.163). Catalysed by demethylmenaquinone methyltransferase / 2-methoxy-6-polyprenyl-1,4-benzoquinol methylase: AL705_03160.

Reaction sequence 7 (genes listed for only part of it)
1. L-Aspartate <=> 4-Phospho-L-aspartate. Reaction R00480 (AL705_05660), as in step 1 of reaction sequence 3.
2. 4-Phospho-L-aspartate <=> L-Aspartate 4-semialdehyde. Reaction R02291 (AL705_05665), as in step 2 of reaction sequence 3.
3. L-Aspartate 4-semialdehyde <=> (2S,4S)-4-Hydroxy-2,3,4,5-tetrahydrodipicolinate. L-Aspartate 4-semialdehyde + Pyruvate <=> (2S,4S)-4-Hydroxy-2,3,4,5-tetrahydrodipicolinate + H2O (R10147, EC 4.3.3.7). Catalysed by 4-hydroxy-tetrahydrodipicolinate synthase: AL705_00940.
4. (2S,4S)-4-Hydroxy-2,3,4,5-tetrahydrodipicolinate <=> 2,3,4,5-Tetrahydrodipicolinate. 2,3,4,5-Tetrahydrodipicolinate + NAD+ + H2O <=> (2S,4S)-4-Hydroxy-2,3,4,5-tetrahydrodipicolinate + NADH + H+ (R04198, EC 1.17.1.8). Catalysed by 4-hydroxy-tetrahydrodipicolinate reductase: AL705_00950. Alternatively: 2,3,4,5-Tetrahydrodipicolinate + NADP+ + H2O <=> (2S,4S)-4-Hydroxy-2,3,4,5-tetrahydrodipicolinate + NADPH + H+ (R04199, EC 1.17.1.8). Catalysed by 4-hydroxy-tetrahydrodipicolinate reductase: AL705_00950.
5. 2,3,4,5-Tetrahydrodipicolinate <=> LL-2,6-Diaminoheptanedioate. Reaction R07613. No gene is listed for this step.
6. LL-2,6-Diaminoheptanedioate <=> meso-2,6-Diaminoheptanedioate (R02735, EC 5.1.1.7). Catalysed by diaminopimelate epimerase: AL705_00845.
7. meso-2,6-Diaminoheptanedioate <=> L-Lysine. meso-2,6-Diaminoheptanedioate <=> L-Lysine + CO2 (R00451, EC 4.1.1.20). Catalysed by diaminopimelate decarboxylase: AL705_01615.

Reaction sequence 8 (genes listed for only part of it)
1. D-Glyceraldehyde 3-phosphate + Pyruvate <=> 1-Deoxy-D-xylulose 5-phosphate. Pyruvate + D-Glyceraldehyde 3-phosphate <=> 1-Deoxy-D-xylulose 5-phosphate + CO2 (R05636, EC 2.2.1.7). Catalysed by 1-deoxy-D-xylulose-5-phosphate synthase: AL705_00645.
2. 1-Deoxy-D-xylulose 5-phosphate <=> 2-C-Methyl-D-erythritol 4-phosphate. 2-C-Methyl-D-erythritol 4-phosphate + NADP+ <=> 1-Deoxy-D-xylulose 5-phosphate + NADPH + H+ (R05688, EC 1.1.1.267). Catalysed by 1-deoxy-D-xylulose-5-phosphate reductoisomerase: AL705_01115.
3. 2-C-Methyl-D-erythritol 4-phosphate <=> 4-(Cytidine 5'-diphospho)-2-C-methyl-D-erythritol. 2-C-Methyl-D-erythritol 4-phosphate + CTP <=> 4-(Cytidine 5'-diphospho)-2-C-methyl-D-erythritol + Diphosphate (R05633, EC 2.7.7.60). Catalysed by 2-C-methyl-D-erythritol 4-phosphate cytidylyltransferase: AL705_05990.
4. 4-(Cytidine 5'-diphospho)-2-C-methyl-D-erythritol <=> 2-Phospho-4-(cytidine 5'-diphospho)-2-C-methyl-D-erythritol. 4-(Cytidine 5'-diphospho)-2-C-methyl-D-erythritol + ATP <=> 2-Phospho-4-(cytidine 5'-diphospho)-2-C-methyl-D-erythritol + ADP (R05634, EC 2.7.1.148). Catalysed by 4-diphosphocytidyl-2-C-methyl-D-erythritol kinase: AL705_02075.
5. 2-Phospho-4-(cytidine 5'-diphospho)-2-C-methyl-D-erythritol <=> 2-C-Methyl-D-erythritol 2,4-cyclodiphosphate. Reaction R05637. No gene is listed for this step.
6. 2-C-Methyl-D-erythritol 2,4-cyclodiphosphate <=> 1-Hydroxy-2-methyl-2-butenyl 4-diphosphate. 2-C-Methyl-D-erythritol 2,4-cyclodiphosphate + 2 Reduced ferredoxin <=> 1-Hydroxy-2-methyl-2-butenyl 4-diphosphate + H2O + 2 Oxidized ferredoxin (R08689, EC 1.17.7.1). Catalysed by (E)-4-hydroxy-3-methylbut-2-enyl-diphosphate synthase: AL705_01105. Alternatively: 1-Hydroxy-2-methyl-2-butenyl 4-diphosphate + H2O + Oxidized flavodoxin <=> 2-C-Methyl-D-erythritol 2,4-cyclodiphosphate + Reduced flavodoxin (R10859, EC 1.17.7.3). Catalysed by (E)-4-hydroxy-3-methylbut-2-enyl-diphosphate synthase: AL705_01105.
7. 1-Hydroxy-2-methyl-2-butenyl 4-diphosphate <=> Isopentenyl diphosphate. 1-Hydroxy-2-methyl-2-butenyl 4-diphosphate + 2 Reduced ferredoxin + 2 H+ <=> Isopentenyl diphosphate + 2 Oxidized ferredoxin + H2O (R05884, EC 1.17.7.4). Catalysed by 4-hydroxy-3-methylbut-2-en-1-yl diphosphate reductase: AL705_01890.
8. Isopentenyl diphosphate <=> Dimethylallyl diphosphate. Reaction R01123. No gene is listed for this step.

Reaction sequence 9
1. Chorismate <=> Anthranilate. Chorismate + Ammonia <=> Anthranilate + Pyruvate + H2O (R00985, EC 4.1.3.27). Catalysed by anthranilate synthase component I: AL705_05375. Alternatively: Chorismate + L-Glutamine <=> Anthranilate + Pyruvate + L-Glutamate (R00986, EC 4.1.3.27). Catalysed by anthranilate synthase component I: AL705_05375.
2. Anthranilate <=> N-(5-Phospho-D-ribosyl)anthranilate. N-(5-Phospho-D-ribosyl)anthranilate + Diphosphate <=> Anthranilate + 5-Phospho-alpha-D-ribose 1-diphosphate (R01073, EC 2.4.2.18). Catalysed by anthranilate phosphoribosyltransferase: AL705_05385.
3. N-(5-Phospho-D-ribosyl)anthranilate <=> 1-(2-Carboxyphenylamino)-1-deoxy-D-ribulose 5-phosphate (R03509, EC 5.3.1.24). Catalysed by phosphoribosyl isomerase A: AL705_07955.
4. 1-(2-Carboxyphenylamino)-1-deoxy-D-ribulose 5-phosphate <=> Indoleglycerol phosphate. 1-(2-Carboxyphenylamino)-1-deoxy-D-ribulose 5-phosphate <=> Indoleglycerol phosphate + CO2 + H2O (R03508, EC 4.1.1.48). Catalysed by indole-3-glycerol phosphate synthase: AL705_07970.
5. Indoleglycerol phosphate <=> L-Tryptophan. L-Serine + Indoleglycerol phosphate <=> L-Tryptophan + D-Glyceraldehyde 3-phosphate + H2O (R02722, EC 4.2.1.20). Catalysed by tryptophan synthase alpha chain: AL705_05395; tryptophan synthase beta chain: AL705_05390; tryptophan synthase beta chain: AL705_06360.

Reaction sequence 10 (genes listed for only part of it)
1. Phosphoenolpyruvate + D-Erythrose 4-phosphate <=> 2-Dehydro-3-deoxy-D-arabino-heptonate 7-phosphate. Phosphoenolpyruvate + D-Erythrose 4-phosphate + H2O <=> 2-Dehydro-3-deoxy-D-arabino-heptonate 7-phosphate + Orthophosphate (R01826, EC 2.5.1.54). Catalysed by 3-deoxy-7-phosphoheptulonate synthase: AL705_07690.
2. 2-Dehydro-3-deoxy-D-arabino-heptonate 7-phosphate <=> 3-Dehydroquinate. 2-Dehydro-3-deoxy-D-arabino-heptonate 7-phosphate <=> 3-Dehydroquinate + Orthophosphate (R03083, EC 4.2.3.4). Catalysed by 3-dehydroquinate synthase: AL705_00445.
3. 3-Dehydroquinate <=> 3-Dehydroshikimate. 3-Dehydroquinate <=> 3-Dehydroshikimate + H2O (R03084, EC 4.2.1.10). Catalysed by 3-dehydroquinate dehydratase II: AL705_00440.
4. 3-Dehydroshikimate <=> Shikimate. Reaction R02413. No gene is listed for this step.
5. Shikimate <=> Shikimate 3-phosphate. ATP + Shikimate <=> ADP + Shikimate 3-phosphate (R02412, EC 2.7.1.71). Catalysed by shikimate kinase: AL705_00450.
6. Shikimate 3-phosphate <=> 5-O-(1-Carboxyvinyl)-3-phosphoshikimate. Reaction R03460. No gene is listed for this step.
7. 5-O-(1-Carboxyvinyl)-3-phosphoshikimate <=> Chorismate. 5-O-(1-Carboxyvinyl)-3-phosphoshikimate <=> Chorismate + Orthophosphate (R01714, EC 4.2.3.5). Catalysed by chorismate synthase: AL705_00455.

Reaction sequence 11 (genes listed for only part of it)
1. Ammonia <=> L-Glutamine. ATP + L-Glutamate + Ammonia <=> ADP + Orthophosphate + L-Glutamine (R00253, EC 6.3.1.2). Catalysed by glutamine synthetase: AL705_07525, AL705_07595.
2. L-Glutamine <=> Carbamoyl phosphate. 2 ATP + L-Glutamine + HCO3- + H2O <=> 2 ADP + Orthophosphate + L-Glutamate + Carbamoyl phosphate (R00575, EC 6.3.5.5). Catalysed by carbamoyl-phosphate synthase large subunit: carB (AL705_00400); carbamoyl-phosphate synthase small subunit: AL705_00405.
3. Carbamoyl phosphate <=> L-Citrulline. Carbamoyl phosphate + L-Ornithine <=> Orthophosphate + L-Citrulline (R01398, EC 2.1.3.3). Catalysed by ornithine carbamoyltransferase: AL705_08130.
4. L-Citrulline <=> N-(L-Arginino)succinate. ATP + L-Citrulline + L-Aspartate <=> AMP + Diphosphate + N-(L-Arginino)succinate (R01954, EC 6.3.4.5). Catalysed by argininosuccinate synthase: AL705_08140.
5. N-(L-Arginino)succinate <=> L-Arginine. N-(L-Arginino)succinate <=> Fumarate + L-Arginine (R01086, EC 4.3.2.1). Catalysed by argininosuccinate lyase: AL705_08145.
6. L-Arginine <=> CO2 + Ammonia. Reaction R13308. No gene is listed for this step.

Reaction sequence 12 (genes listed for only part of it)
1. Acetyl-CoA + Oxaloacetate <=> Citrate. Citrate + CoA <=> Acetyl-CoA + H2O + Oxaloacetate (R00351, EC 2.3.3.1). Catalysed by citrate synthase: AL705_02360.
2. Citrate <=> cis-Aconitate. Citrate <=> cis-Aconitate + H2O (R01325, EC 4.2.1.3). Catalysed by aconitate hydratase A / 2-methylisocitrate dehydratase: acnA (AL705_00220).
3. cis-Aconitate <=> Isocitrate. Isocitrate <=> cis-Aconitate + H2O (R01900, EC 4.2.1.3). Catalysed by aconitate hydratase A / 2-methylisocitrate dehydratase: acnA.
4. Isocitrate <=> Glyoxylate. Reaction R00479. No gene is listed for this step.
5. Acetyl-CoA + Glyoxylate => (S)-Malate. Reaction R00472 or R00473 then R10612. No gene is listed for this step.
6. (S)-Malate <=> Oxaloacetate. (S)-Malate + NAD+ <=> Oxaloacetate + NADH + H+ (R00342, EC 1.1.1.37). Catalysed by malate dehydrogenase: AL705_07105.

Reaction sequence 13 (genes listed for only part of it)
1. L-Valine <=> 3-Methyl-2-oxobutanoic acid. Reaction R01214 (AL705_07620), as in step 5 of reaction sequence 1.
2. 3-Methyl-2-oxobutanoic acid <=> 2-Dehydropantoate. 5,10-Methylenetetrahydrofolate + 3-Methyl-2-oxobutanoic acid + H2O <=> Tetrahydrofolate + 2-Dehydropantoate (R01226, EC 2.1.2.11). Catalysed by 3-methyl-2-oxobutanoate hydroxymethyltransferase: AL705_04985.
3. 2-Dehydropantoate <=> (R)-Pantoate. Reaction R02472. No gene is listed for this step.
4. New starting compound: L-Aspartate <=> beta-Alanine. L-Aspartate <=> beta-Alanine + CO2 (R00489, EC 4.1.1.11). Catalysed by aspartate 1-decarboxylase: AL705_05000.
5. (R)-Pantoate + beta-Alanine <=> Pantothenate. ATP + (R)-Pantoate + beta-Alanine <=> AMP + Diphosphate + Pantothenate (R02473, EC 6.3.2.1). Catalysed by pantoate--beta-alanine ligase: AL705_04995, AL705_05935.

Reaction sequence 14
1. Chorismate <=> Prephenate (R01715, EC 5.4.99.5). Catalysed by chorismate mutase: AL705_02275.
2. Prephenate <=> Phenylpyruvate. Prephenate <=> Phenylpyruvate + H2O + CO2 (R01373, EC 4.2.1.51). Catalysed by prephenate dehydratase: AL705_04335.
3. Phenylpyruvate <=> L-Phenylalanine. L-Phenylalanine + 2-Oxoglutarate <=> Phenylpyruvate + L-Glutamate (R00694, EC 2.6.1.9). Catalysed by histidinol-phosphate aminotransferase: AL705_03735, AL705_07475, AL705_07940.

Reaction sequence 15
1. Dimethylallyl diphosphate + Isopentenyl diphosphate <=> Geranyl diphosphate. Dimethylallyl diphosphate + Isopentenyl diphosphate <=> Diphosphate + Geranyl diphosphate (R01658, EC 2.5.1.1). Catalysed by geranylgeranyl diphosphate synthase, type I: AL705_07710.
2. Geranyl diphosphate + Isopentenyl diphosphate <=> trans,trans-Farnesyl diphosphate. Geranyl diphosphate + Isopentenyl diphosphate <=> Diphosphate + trans,trans-Farnesyl diphosphate (R02003, EC 2.5.1.10). Catalysed by geranylgeranyl diphosphate synthase, type I: AL705_07710.
3. trans,trans-Farnesyl diphosphate + Isopentenyl diphosphate <=> Geranylgeranyl diphosphate. trans,trans-Farnesyl diphosphate + Isopentenyl diphosphate <=> Diphosphate + Geranylgeranyl diphosphate (R02061, EC 2.5.1.29). Catalysed by geranylgeranyl diphosphate synthase, type I: AL705_07710.

Reaction sequence 16 (genes listed for only part of it)
1. D-Glucose 1-phosphate <=> dTDP-glucose. dTTP + D-Glucose 1-phosphate <=> Diphosphate + dTDP-glucose (R02328, EC 2.7.7.24). Catalysed by glucose-1-phosphate thymidylyltransferase: AL705_01995.
2. dTDP-glucose <=> dTDP-4-oxo-6-deoxy-D-glucose. dTDP-glucose <=> dTDP-4-oxo-6-deoxy-D-glucose + H2O (R06513, EC 4.2.1.46). Catalysed by dTDP-glucose 4,6-dehydratase: AL705_06425.
3. dTDP-4-oxo-6-deoxy-D-glucose <=> dTDP-4-dehydro-beta-L-rhamnose. Reaction R06514. No gene is listed for this step.
4. dTDP-4-dehydro-beta-L-rhamnose <=> dTDP-L-rhamnose. dTDP-L-rhamnose + NADP+ <=> dTDP-4-dehydro-beta-L-rhamnose + NADPH + H+ (R02777, EC 1.1.1.133). Catalysed by dTDP-4-dehydrorhamnose reductase: AL705_06430.

Further reactions
  L-Glutamate <=> L-Glutamyl-tRNA(Glu). tRNA(Glu) + L-Glutamate + ATP <=> L-Glutamyl-tRNA(Glu) + Diphosphate + AMP (R05578, EC 6.1.1.17). Catalysed by glutamyl-tRNA synthetase: AL705_01340.
  (S)-4-Amino-5-oxopentanoate <=> 5-Aminolevulinate. 5-Aminolevulinate <=> (S)-4-Amino-5-oxopentanoate (R02272, EC 5.4.3.8). Catalysed by glutamate-1-semialdehyde 2,1-aminomutase: AL705_06460.
  Protoporphyrin <=> Heme. Protoporphyrin + Fe2+ <=> Heme + 2 H+ (R00310, EC 4.98.1.1). Catalysed by protoporphyrin/coproporphyrin ferrochelatase: AL705_01160.
  2-Phosphoglycolate <=> Glycolate. 2-Phosphoglycolate + H2O <=> Glycolate + Orthophosphate (R01334, EC 3.1.3.18). Catalysed by phosphoglycolate phosphatase: AL705_07470.
  Hydrogen peroxide <=> Oxygen. 2 Hydrogen peroxide <=> Oxygen + 2 H2O (R00009, EC 1.11.1.6). Catalysed by catalase: AL705_05670.
  Glycine <=> L-Serine. 5,10-Methylenetetrahydrofolate + Glycine + H2O <=> Tetrahydrofolate + L-Serine (R00945, EC 2.1.2.1). Catalysed by glycine hydroxymethyltransferase: AL705_01920.
  Glycine <=> Ammonia. Glycine + Tetrahydrofolate + NAD+ <=> 5,10-Methylenetetrahydrofolate + Ammonia + CO2 + NADH + H+ (R01221, EC 1.4.1.27). Catalysed by dihydrolipoyl dehydrogenase: AL705_03400.
  2,5-Diamino-6-(5-phospho-D-ribosylamino)pyrimidin-4(3H)-one <=> 5-Amino-6-(5'-phosphoribosylamino)uracil. 2,5-Diamino-6-(5-phospho-D-ribosylamino)pyrimidin-4(3H)-one + H2O <=> 5-Amino-6-(5'-phosphoribosylamino)uracil + Ammonia (R03459, EC 3.5.4.26). Catalysed by diaminohydroxyphosphoribosylaminopyrimidine deaminase / 5-amino-6-(5-phosphoribosylamino)uracil reductase: AL705_00340.
  5-Amino-6-(5'-phosphoribosylamino)uracil <=> 5-Amino-6-(5'-phospho-D-ribitylamino)uracil. 5-Amino-6-(5'-phospho-D-ribitylamino)uracil + NADP+ <=> 5-Amino-6-(5'-phosphoribosylamino)uracil + NADPH + H+ (R03458, EC 1.1.1.193). Catalysed by diaminohydroxyphosphoribosylaminopyrimidine deaminase / 5-amino-6-(5-phosphoribosylamino)uracil reductase: AL705_00340.
  5-Amino-6-(1-D-ribitylamino)uracil + L-3,4-Dihydroxybutan-2-one 4-phosphate <=> 6,7-Dimethyl-8-(D-ribityl)lumazine. 5-Amino-6-(1-D-ribitylamino)uracil + L-3,4-Dihydroxybutan-2-one 4-phosphate <=> 6,7-Dimethyl-8-(D-ribityl)lumazine + 2 H2O + Orthophosphate (R04457, EC 2.5.1.78). Catalysed by 6,7-dimethyl-8-ribityllumazine synthase: AL705_00320.
  6,7-Dimethyl-8-(D-ribityl)lumazine <=> Riboflavin. 2 6,7-Dimethyl-8-(D-ribityl)lumazine <=> Riboflavin + 5-Amino-6-(1-D-ribitylamino)uracil (R00066, EC 2.5.1.9). Catalysed by riboflavin synthase: AL705_00335.
  Riboflavin <=> FMN. ATP + Riboflavin <=> ADP + FMN (R00549, EC 2.7.1.26). Catalysed by riboflavin kinase / FMN adenylyltransferase: AL705_00990.
  FMN <=> FAD. ATP + FMN <=> Diphosphate + FAD (R00161, EC 2.7.7.2). Catalysed by riboflavin kinase / FMN adenylyltransferase: AL705_00990.
  2-Methoxy-6-all-trans-polyprenyl-1,4-benzoquinol <=> 5-Methoxy-2-methyl-3-(all-trans-polyprenyl)benzene-1,4-diol. S-Adenosyl-L-methionine + 2-Methoxy-6-all-trans-polyprenyl-1,4-benzoquinol <=> S-Adenosyl-L-homocysteine + 5-Methoxy-2-methyl-3-(all-trans-polyprenyl)benzene-1,4-diol (R09737, EC 2.1.1.201). Catalysed by demethylmenaquinone methyltransferase / 2-methoxy-6-polyprenyl-1,4-benzoquinol methylase: AL705_03160.
  D-Fructose 6-phosphate <=> D-Mannose 6-phosphate. D-Mannose 6-phosphate <=> D-Fructose 6-phosphate (R00772, EC 5.3.1.8). Catalysed by mannose-6-phosphate isomerase: AL705_06470.
  D-Mannose 6-phosphate <=> D-Mannose 1-phosphate (R01818, EC 5.4.2.8). Catalysed by phosphomannomutase: manB (AL705_06455).
  D-Mannose 1-phosphate <=> GDP-mannose. GTP + D-Mannose 1-phosphate <=> Diphosphate + GDP-mannose (R00885, EC 2.7.7.13). Catalysed by mannose-1-phosphate guanylyltransferase: AL705_06440.
  Uroporphyrinogen III <=> Precorrin 2. 2 S-Adenosyl-L-methionine + Uroporphyrinogen III <=> 2 S-Adenosyl-L-homocysteine + Precorrin 2 (R03194, EC 2.1.1.107). Catalysed by uroporphyrin-III C-methyltransferase: AL705_01065.
  Anthraniloyl-CoA <=> 2-Methylquinolin-4-ol. Anthraniloyl-CoA + 2 Malonyl-CoA <=> 2-Methylquinolin-4-ol + 3 CO2 + 3 CoA (R12049, EC 2.3.1.-). Catalysed by acyl carrier protein: AL705_07370.
  Indoleglycerol phosphate <=> Indole. Indoleglycerol phosphate <=> Indole + D-Glyceraldehyde 3-phosphate (R02340, EC 4.2.1.20). Catalysed by tryptophan synthase alpha chain: AL705_05395; tryptophan synthase beta chain: AL705_05390; tryptophan synthase beta chain: AL705_06360.

The pathway described above: Biosynthesis of secondary metabolites - Lawsonella clevelandensis
KEGG pathway cbq01110
Class: Pathway map
